Cysteine and methionine metabolism - Bacillus subtilis subsp. subtilis 6051-HGW
KEGG pathway bsh00270
Organism: Bacillus subtilis subsp. subtilis 6051-HGW (Prokaryotes > Bacteria > Bacilli > Bacillus)
Projected from a reference pathway through KEGG orthologs, so not all of it need apply to this organism.
Class: Metabolism > Amino acid metabolism

Cysteine and methionine are sulfur-containing amino acids. Cysteine is synthesized from serine through different pathways in different organism groups. In bacteria and plants, cysteine is converted from serine (via acetylserine) by transfer of hydrogen sulfide. In animals, methionine-derived homocysteine is used as sulfur source and its condensation product with serine (cystathionine) is converted to cysteine. Cysteine is metabolized to pyruvate in multiple routes. Methionine is an essential amino acid, which animals cannot synthesize. In bacteria and plants, methionine is synthesized from aspartate. S-Adenosylmethionine (SAM), synthesized from methionine and ATP, is a methyl group donor in many important transfer reactions including DNA methylation for regulation of gene expression. SAM may also be used to regenerate methionine in the methionine salvage pathway.

Methionine salvage pathway (module M00034, complete in this genome):
1. L-Methionine => S-Adenosyl-L-methionine. Orthophosphate + Diphosphate + S-Adenosyl-L-methionine <=> ATP + L-Methionine + H2O (R00177, EC 2.5.1.6). Catalysed by S-adenosylmethionine synthetase: metK (BSU6051_30550).
2. S-Adenosyl-L-methionine => S-Adenosylmethioninamine. S-Adenosyl-L-methionine + H+ <=> S-Adenosylmethioninamine + CO2 (R00178, EC 4.1.1.50). Catalysed by S-adenosylmethionine decarboxylase: speD (BSU6051_29010).
3. S-Adenosylmethioninamine => 5'-Methylthioadenosine. S-Adenosylmethioninamine + Putrescine <=> 5'-Methylthioadenosine + Spermidine (R01920, EC 2.5.1.16). Catalysed by spermidine synthase: speE (BSU6051_37500).
4. 5'-Methylthioadenosine => 5-Methylthio-D-ribose. 5'-Methylthioadenosine + H2O <=> Adenine + 5-Methylthio-D-ribose (R01401, EC 3.2.2.9). Catalysed by adenosylhomocysteine nucleosidase: mtnN (BSU6051_27270).
5. 5-Methylthio-D-ribose => S-Methyl-5-thio-D-ribose 1-phosphate. ATP + 5-Methylthio-D-ribose <=> ADP + S-Methyl-5-thio-D-ribose 1-phosphate (R04143, EC 2.7.1.100). Catalysed by 5-methylthioribose kinase: mtnK (BSU6051_13560).
- Alternative to steps 4-5: 5'-Methylthioadenosine => S-Methyl-5-thio-D-ribose 1-phosphate. 5'-Methylthioadenosine + Orthophosphate <=> Adenine + S-Methyl-5-thio-D-ribose 1-phosphate (R01402, EC 2.4.2.28). Catalysed by purine-nucleoside/S-methyl-5'-thioadenosine phosphorylase / adenosine deaminase: ylmD (BSU6051_15370).
6. S-Methyl-5-thio-D-ribose 1-phosphate <=> S-Methyl-5-thio-D-ribulose 1-phosphate (R04420, EC 5.3.1.23). Catalysed by methylthioribose-1-phosphate isomerase: mtnA (BSU6051_13550).
7. S-Methyl-5-thio-D-ribulose 1-phosphate => 2,3-Diketo-5-methylthiopentyl-1-phosphate. S-Methyl-5-thio-D-ribulose 1-phosphate <=> 2,3-Diketo-5-methylthiopentyl-1-phosphate + H2O (R07392, EC 4.2.1.109). Catalysed by methylthioribulose-1-phosphate dehydratase: mtnB (BSU6051_13610).
8. 2,3-Diketo-5-methylthiopentyl-1-phosphate <=> 2-Hydroxy-3-keto-5-methylthiopentenyl-1-phosphate (R07393, EC 5.3.2.5). Catalysed by 2,3-diketo-5-methylthiopentyl-1-phosphate enolase: mtnW (BSU6051_13590).
9. 2-Hydroxy-3-keto-5-methylthiopentenyl-1-phosphate => 1,2-Dihydroxy-5-(methylthio)pent-1-en-3-one. 2-Hydroxy-3-keto-5-methylthiopentenyl-1-phosphate + H2O <=> 1,2-Dihydroxy-5-(methylthio)pent-1-en-3-one + Orthophosphate (R07394, EC 3.1.3.87). Catalysed by 2-hydroxy-3-keto-5-methylthiopentenyl-1-phosphate phosphatase: mtnX (BSU6051_13600).
10. 1,2-Dihydroxy-5-(methylthio)pent-1-en-3-one => 4-Methylthio-2-oxobutanoic acid. 1,2-Dihydroxy-5-(methylthio)pent-1-en-3-one + Oxygen <=> 4-Methylthio-2-oxobutanoic acid + Formate (R07364, EC 1.13.11.54). Catalysed by 1,2-dihydroxy-3-keto-5-methylthiopentene dioxygenase: mtnD (BSU6051_13620).
11. 4-Methylthio-2-oxobutanoic acid <=> L-Methionine. L-Glutamine + 4-Methylthio-2-oxobutanoic acid <=> 2-Oxoglutaramate + L-Methionine (R12507, EC 2.6.1.117). Catalysed by L-glutamine---4-(methylsulfanyl)-2-oxobutanoate aminotransferase: mtnE (BSU6051_13580).

Methionine biosynthesis, aspartate => homoserine => methionine (module M00017, complete in this genome):
1. L-Aspartate => 4-Phospho-L-aspartate. ATP + L-Aspartate <=> ADP + 4-Phospho-L-aspartate (R00480, EC 2.7.2.4). Catalysed by aspartate kinase: yclM (BSU6051_03790), dapG (BSU6051_16760), lysC (BSU6051_28470).
2. 4-Phospho-L-aspartate => L-Aspartate 4-semialdehyde. L-Aspartate 4-semialdehyde + Orthophosphate + NADP+ <=> 4-Phospho-L-aspartate + NADPH + H+ (R02291, EC 1.2.1.11). Catalysed by aspartate-semialdehyde dehydrogenase: asd (BSU6051_16750).
3. L-Aspartate 4-semialdehyde <=> L-Homoserine. L-Homoserine + NAD+ <=> L-Aspartate 4-semialdehyde + NADH + H+ (R01773, EC 1.1.1.3). Catalysed by homoserine dehydrogenase: hom (BSU6051_32260). Alternatively: L-Homoserine + NADP+ <=> L-Aspartate 4-semialdehyde + NADPH + H+ (R01775, EC 1.1.1.3). Catalysed by homoserine dehydrogenase: hom.
4. L-Homoserine <=> O-Succinyl-L-homoserine. Succinyl-CoA + L-Homoserine <=> CoA + O-Succinyl-L-homoserine (R01777, EC 2.3.1.46). Catalysed by homoserine O-succinyltransferase/O-acetyltransferase: metA (BSU6051_21910).
5. O-Succinyl-L-homoserine => L-Cystathionine. O-Succinyl-L-homoserine + L-Cysteine <=> L-Cystathionine + Succinate (R03260, EC 2.5.1.48). Catalysed by cystathionine gamma-synthase: metI (BSU6051_11870).
6. From the product of step 3: L-Homoserine => O-Phospho-L-homoserine. ATP + L-Homoserine <=> ADP + O-Phospho-L-homoserine (R01771, EC 2.7.1.39). Catalysed by homoserine kinase: thrB (BSU6051_32240).
7. O-Phospho-L-homoserine => L-Cystathionine. Reaction R13363. No gene is listed for this step.
8. L-Cystathionine => L-Homocysteine. L-Cystathionine + H2O <=> L-Homocysteine + Ammonia + Pyruvate (R01286, EC 4.4.1.13). Catalysed by cysteine-S-conjugate beta-lyase: metC (BSU6051_11880); cysteine-S-conjugate beta-lyase: patB (BSU6051_31440).
9. L-Homocysteine => L-Methionine. 5-Methyltetrahydrofolate + L-Homocysteine <=> Tetrahydrofolate + L-Methionine (R00946, EC 2.1.1.13). Catalysed by methionine synthase / methylenetetrahydrofolate reductase (NADH): yitJ (BSU6051_11010). Alternatively: 5-Methyltetrahydropteroyltri-L-glutamate + L-Homocysteine <=> Tetrahydropteroyltri-L-glutamate + L-Methionine (R04405, EC 2.1.1.14). Catalysed by 5-methyltetrahydropteroyltriglutamate--homocysteine methyltransferase: metE (BSU6051_13180).

Cysteine biosynthesis, methionine => cysteine (module M00609, complete in this genome):
1. L-Methionine => S-Adenosyl-L-methionine. Reaction R00177 (metK), as in step 1 of module M00034.
2. S-Adenosyl-L-methionine <=> S-Adenosyl-L-homocysteine (R10404, EC 2.1.1.-). Catalysed by putative AdoMet-dependent methyltransferase: yrrT (BSU6051_27280).
3. S-Adenosyl-L-homocysteine => S-Ribosyl-L-homocysteine. S-Adenosyl-L-homocysteine + H2O <=> S-Ribosyl-L-homocysteine + Adenine (R00194, EC 3.2.2.9). Catalysed by adenosylhomocysteine nucleosidase: mtnN.
4. S-Ribosyl-L-homocysteine => L-Homocysteine. S-Ribosyl-L-homocysteine <=> (S)-4,5-Dihydroxypentane-2,3-dione + L-Homocysteine (R01291, EC 4.4.1.21). Catalysed by S-ribosylhomocysteine lyase: luxS (BSU6051_30670).
5. L-Homocysteine => L-Cystathionine. O-Acetyl-L-serine + L-Homocysteine <=> L-Cystathionine + Acetate (R10305, EC 2.5.1.134). Catalysed by cystathionine beta-synthase (O-acetyl-L-serine): mccA (BSU6051_27260).
6. L-Cystathionine <=> L-Cysteine. L-Cystathionine + H2O <=> L-Cysteine + Ammonia + 2-Oxobutanoate (R01001, EC 4.4.1.1). Catalysed by cystathionine gamma-lyase / homocysteine desulfhydrase: mccB (BSU6051_27250).

Cysteine biosynthesis, serine => cysteine (module M00021, complete in this genome):
1. L-Serine <=> O-Acetyl-L-serine. L-Serine + Acetyl-CoA <=> O-Acetyl-L-serine + CoA (R00586, EC 2.3.1.30). Catalysed by serine O-acetyltransferase: cysE (BSU6051_00930).
2. O-Acetyl-L-serine + Hydrogen sulfide => L-Cysteine. O-Acetyl-L-serine + Hydrogen sulfide <=> L-Cysteine + Acetate (R00897, EC 2.5.1.47). Catalysed by cysteine synthase: cysK (BSU6051_00730), ytkP (BSU6051_29970).

Further reactions:
- S-Adenosyl-L-methionine => S-Adenosyl-L-homocysteine. S-Adenosyl-L-methionine + DNA cytosine <=> S-Adenosyl-L-homocysteine + 5-Methylcytosine in DNA (R04858, EC 2.1.1.37). Catalysed by DNA (cytosine-5)-methyltransferase 1: ydiO (BSU6051_06060), ydiP (BSU6051_06070), mtbP (BSU6051_20250).
- 4-Methylthio-2-oxobutanoic acid => L-Methionine. L-Methionine + H2O + Oxygen <=> 4-Methylthio-2-oxobutanoic acid + Ammonia + Hydrogen peroxide (R00648, EC 1.4.3.2). Catalysed by L-amino-acid oxidase: yobN (BSU6051_19020).
- 1,2-Dihydroxy-5-(methylthio)pent-1-en-3-one => 3-(Methylthio)propanoate. 1,2-Dihydroxy-5-(methylthio)pent-1-en-3-one + Oxygen <=> 3-(Methylthio)propanoate + Formate + CO (R07363, EC 1.13.11.53). Catalysed by 1,2-dihydroxy-3-keto-5-methylthiopentene dioxygenase: mtnD.
- L-Homocysteine => L-Methionine. S-Methyl-L-methionine + L-Homocysteine <=> 2 L-Methionine (R11063, EC 2.1.1.10). Catalysed by homocysteine S-methyltransferase: ybgG (BSU6051_02410).
- L-Homoserine => O-Acetyl-L-homoserine. Acetyl-CoA + L-Homoserine <=> CoA + O-Acetyl-L-homoserine (R01776, EC 2.3.1.31). Catalysed by homoserine O-succinyltransferase/O-acetyltransferase: metA.
- O-Acetyl-L-homoserine => L-Homocysteine. O-Acetyl-L-homoserine + Thiosulfate + Thioredoxin + H+ <=> L-Homocysteine + Sulfite + Thioredoxin disulfide + Acetate (R02026). Catalysed by cystathionine gamma-synthase: metI.
- O-Acetyl-L-homoserine => L-Cystathionine. O-Acetyl-L-homoserine + L-Cysteine <=> L-Cystathionine + Acetate (R03217, EC 2.5.1.48). Catalysed by cystathionine gamma-synthase: metI.
- O-Succinyl-L-homoserine => 2-Oxobutanoate. O-Succinyl-L-homoserine + H2O <=> 2-Oxobutanoate + Succinate + Ammonia (R00999, EC 2.5.1.48). Catalysed by cystathionine gamma-synthase: metI.
- 2-Oxobutanoate <=> (S)-2-Aminobutanoate. (S)-2-Aminobutanoate + 2-Oxoglutarate <=> 2-Oxobutanoate + L-Glutamate (R10991, EC 2.6.1.42). Catalysed by branched-chain amino acid aminotransferase: ilvE (BSU6051_02390), ilvK (BSU6051_38550).
- O-Succinyl-L-homoserine => L-Homocysteine. O-Succinyl-L-homoserine + Hydrogen sulfide <=> L-Homocysteine + Succinate (R01288, EC 2.5.1.48). Catalysed by cystathionine gamma-synthase: metI.
- L-Cysteine <=> Pyruvate. L-Cysteine + H2O <=> Hydrogen sulfide + Pyruvate + Ammonia (R00782, EC 4.4.1.1, 4.4.1.13). Catalysed by cysteine-S-conjugate beta-lyase: metC; cysteine-S-conjugate beta-lyase: patB; cystathionine gamma-lyase / homocysteine desulfhydrase: mccB.
- L-Cysteine => 3-Sulfino-L-alanine. L-Cysteine + Oxygen <=> 3-Sulfino-L-alanine (R00893, EC 1.13.11.20). Catalysed by cysteine dioxygenase: cdoA (BSU6051_31140).
- 3-Sulfino-L-alanine => 3-Sulfinylpyruvate. 3-Sulfino-L-alanine + 2-Oxoglutarate <=> 3-Sulfinylpyruvate + L-Glutamate (R02619, EC 2.6.1.1). Catalysed by aspartate aminotransferase: aspB (BSU6051_22370); aspartate aminotransferase: yhdR (BSU6051_09570).
- Mercaptopyruvate => 3-Mercaptolactate. 3-Mercaptolactate + NAD+ <=> Mercaptopyruvate + NADH + H+ (R03104, EC 1.1.1.27). Catalysed by L-lactate dehydrogenase: ldh (BSU6051_03050).
- L-Cysteine <=> Mercaptopyruvate. L-Cysteine + 2-Oxoglutarate <=> Mercaptopyruvate + Glutamate (R00896, EC 2.6.1.1). Catalysed by aspartate aminotransferase: aspB; aspartate aminotransferase: yhdR.
- L-Cysteate <=> 3-Sulfopyruvate. L-Cysteate + 2-Oxoglutarate <=> 3-Sulfopyruvate + L-Glutamate (R02433, EC 2.6.1.1). Catalysed by aspartate aminotransferase: aspB; aspartate aminotransferase: yhdR.
- L-Cysteine <=> D-Cysteine (R00903, EC 5.1.1.10). Catalysed by amino-acid racemase: racX (BSU6051_34430).
- L-Cystine => Thiocysteine. L-Cystine + H2O <=> Pyruvate + Ammonia + Thiocysteine (R02408, EC 4.4.1.1, 4.4.1.13). Catalysed by cysteine-S-conjugate beta-lyase: metC; cysteine-S-conjugate beta-lyase: patB; cystathionine gamma-lyase / homocysteine desulfhydrase: mccB.
- L-Serine => Dehydroalanine. L-Serine <=> Dehydroalanine + H2O (R00590, EC 4.3.1.17). Catalysed by L-serine dehydratase: sdaAB (BSU6051_15850), sdaAA (BSU6051_15860).
- O-Phospho-L-serine <=> 3-Phosphonooxypyruvate. O-Phospho-L-serine + 2-Oxoglutarate <=> 3-Phosphonooxypyruvate + L-Glutamate (R04173, EC 2.6.1.52). Catalysed by phosphoserine aminotransferase: serC (BSU6051_10020).
- 3-Phosphonooxypyruvate <=> 3-Phospho-D-glycerate. 3-Phospho-D-glycerate + NAD+ <=> 3-Phosphonooxypyruvate + NADH + H+ (R01513, EC 1.1.1.95). Catalysed by D-3-phosphoglycerate dehydrogenase / 2-oxoglutarate reductase: yoaD (BSU6051_18560), serA (BSU6051_23070).
- O-Phospho-L-serine => L-Cysteine. O-Phospho-L-serine + Hydrogen sulfide <=> L-Cysteine + Orthophosphate (R07274, EC 2.5.1.47). Catalysed by cysteine synthase: cysK, ytkP.
- L-Methionine S-oxide => L-Methionine. L-Methionine + Thioredoxin disulfide + H2O <=> L-Methionine S-oxide + Thioredoxin (R02025, EC 1.8.4.14). Catalysed by L-methionine (R)-S-oxide reductase: ytsP (BSU6051_29640).
- (2R)-3-Sulfolactate <=> 3-Sulfopyruvate. (2R)-3-Sulfolactate + NAD+ <=> 3-Sulfopyruvate + NADH + H+ (R07136, EC 1.1.1.37). Catalysed by malate dehydrogenase: mdh (BSU6051_29120).

Compounds on the reference map, across all species:
S-Adenosyl-L-methionine; S-Adenosyl-L-homocysteine; Pyruvate; L-Alanine; L-Aspartate; Glutathione; Sulfate; L-Serine; L-Methionine; Sulfite; L-Cysteine; 2-Oxobutanoate; L-Homocysteine; 5'-Methylthioadenosine; 3-Phospho-D-glycerate; L-Homoserine; Hydrogen sulfide; Methanethiol; L-Aspartate 4-semialdehyde; L-Cystine; L-Cysteate; 3-Sulfino-L-alanine; D-Cysteine; Mercaptopyruvate; O-Acetyl-L-serine; O-Phospho-L-serine; O-Acetyl-L-homoserine; O-Phospho-L-homoserine; O-Succinyl-L-homoserine; S-Adenosylmethioninamine; 4-Methylthio-2-oxobutanoic acid; 1-Aminocyclopropane-1-carboxylate; L-Homocystine; Thiocysteine; Dehydroalanine; L-Cystathionine; (S)-2-Aminobutanoate; L-Methionine S-oxide; 4-Phospho-L-aspartate; 5-Methylthio-D-ribose; N-Formylmethionine; 3-Phosphonooxypyruvate; S-Inosyl-L-homocysteine; S-Ribosyl-L-homocysteine; S-Methyl-5-thio-D-ribose 1-phosphate; S-Methyl-5-thio-D-ribulose 1-phosphate; Nicotianamine; Aminoacyl-L-methionine; S-Glutathionyl-L-cysteine; 3-Sulfinylpyruvate; 3-Sulfopyruvate; 3-Mercaptolactate; S-Sulfo-L-cysteine; Ethylene; 3-(Methylthio)propanoate; Sulfur dioxide; 1-Deoxy-D-xylulose 5-phosphate; HSO3-; (S)-3-Sulfolactate; (2R)-3-Sulfolactate; 1,2-Dihydroxy-5-(methylthio)pent-1-en-3-one; 2,3-Diketo-5-methylthiopentyl-1-phosphate; 2-Hydroxy-3-keto-5-methylthiopentenyl-1-phosphate; N-Acyl-L-homoserine lactone; 5'-S-Methyl-5'-thioinosine; gamma-L-Glutamyl-L-2-aminobutyrate; Ophthalmate; S-Methyl-1-thio-D-xylulose 5-phosphate

Modules complete in this genome:
- Cysteine biosynthesis, serine => cysteine (M00021)
- Methionine salvage pathway (M00034)
- Methionine biosynthesis, aspartate => homoserine => methionine (M00017)
- Cysteine biosynthesis, methionine => cysteine (M00609)

Related pathways:
- Glycolysis / Gluconeogenesis; Alanine, aspartate and glutamate metabolism; Glycine, serine and threonine metabolism; Valine, leucine and isoleucine biosynthesis; Taurine and hypotaurine metabolism; Glutathione metabolism; Pyruvate metabolism; Propanoate metabolism; Pantothenate and CoA biosynthesis; Terpenoid backbone biosynthesis; Sulfur metabolism
